AGORA2 Pediococcus acidilactici 7 4: Purine catabolism
Organism: Pediococcus acidilactici 7 4
10 reactions and 10 genes.
Reactions are grouped by the subsystem they have in other AGORA2 strains.

1. 5aizc decarboxylase (5AIZCDC), EC 4.1.1.21
   5-amino-1-(5-phospho-D-ribosyl)imidazole-4-carboxylate + H+ -> 5-amino-1-(5-phospho-D-ribosyl)imidazole + CO2  (cytoplasm)
   Genes: 563194.3.peg.1341 or (563194.3.peg.1522 and 563194.3.peg.1523)

2. Adenosine Deaminase (ADA), EC 3.5.4.4
   Adenosine + H2O + H+ -> Inosine + Ammonium  (cytoplasm)
   Genes: 563194.3.peg.1001

3. Purine-Nucleoside Phosphorylase (Inosine) (PUNP5), EC 2.4.2.1, 2.4.2.15
   Inosine + phosphate <-> Hypoxanthine + alpha-D-Ribose 1-phosphate  (cytoplasm)
   Genes: 563194.3.peg.1796

4. Purine-Nucleoside Phosphorylase (Deoxyinosine) (PUNP6), EC 2.4.2.1, 2.4.2.4
   Deoxyinosine + phosphate <-> 2-Deoxy-D-ribose 1-phosphate + Hypoxanthine  (cytoplasm)
   Genes: 563194.3.peg.1796

5. Purine-Nucleoside Phosphorylase (Deoxyadenosine) (PUNP2), EC 2.4.2.1
   2-deoxyadenosine + phosphate <-> 2-Deoxy-D-ribose 1-phosphate + Adenine  (cytoplasm)
   Genes: 563194.3.peg.1796

6. Purine-Nucleoside Phosphorylase (Deoxyguanosine) (PUNP4), EC 2.4.2.1, 2.4.2.4
   Deoxyguanosine + phosphate <-> 2-Deoxy-D-ribose 1-phosphate + Guanine  (cytoplasm)
   Genes: 563194.3.peg.1796

7. Guanine Deaminase (GUAD), EC 3.5.4.3
   Guanine + H2O + H+ -> Ammonium + Xanthine  (cytoplasm)
   Genes: 563194.3.peg.312

8. xanthine phosphoribosyltransferase (XPPT), EC 2.4.2.22, 2.4.2.8
   5-Phospho-alpha-D-ribose 1-diphosphate + Xanthine -> Diphosphate + Xanthosine 5-phosphate  (cytoplasm)
   Genes: 563194.3.1342.peg

9. Purine-Nucleoside Phosphorylase (Guanosine) (PUNP3), EC 2.4.2.1, 2.4.2.15
   Guanosine + phosphate <-> Guanine + alpha-D-Ribose 1-phosphate  (cytoplasm)
   Genes: 563194.3.peg.1796

10. adenosine hydrolase (ADNUC), EC 3.2.2.8
   Adenosine + H2O -> Adenine + D-ribose  (cytoplasm)
   Genes: 563194.3.peg.1018 or 563194.3.peg.1395 or 563194.3.peg.228

Genes: 563194.3.peg.1341, 563194.3.peg.1522, 563194.3.peg.1523, 563194.3.peg.1001, 563194.3.peg.1018, 563194.3.peg.1395, 563194.3.peg.228, 563194.3.peg.312, 563194.3.peg.1796, 563194.3.1342.peg